Pathway: RNA degradation - Yersinia pestis Harbin 35 (biovar Medievalis)
KEGG pathway yph03018
Organism: Yersinia pestis Harbin 35 (biovar Medievalis) (Prokaryotes > Bacteria > Enterobacteria > Yersinia)
Projected from a reference pathway through KEGG orthologs, so not all of it need apply to this organism.
Class: Genetic Information Processing > Folding, sorting and degradation

## Genes
  nudH (YPC_1040): nucleotide hydrolase [K08311; EC 3.6.1.-]
  rne (YPC_1688): RNase E [K08300; EC 3.1.26.12]
  rhlB (YPC_0353): ATP-dependent RNA helicase [K03732; EC 5.6.2.7]
  eno (YPC_3700): enolase [K01689; EC 4.2.1.11]
  pnp (YPC_3832): polynucleotide phosphorylase/polyadenylase [K00962; EC 2.7.7.8]
  YPC_3045: putative ATP-dependent RNA helicase [K11927; EC 5.6.2.7]
  YPC_1249: putative ATP-dependent RNA helicase [K11927; EC 5.6.2.7]
  rnr (YPC_0619): exoribonuclease R, RNase R [K12573; EC 3.1.13.1]
  deaD (YPC_3830): ATP-dependent RNA helicase [K05592; EC 5.6.2.7]
  recQ (YPC_0400): ATP-dependent DNA helicase [K03654; EC 5.6.2.4]
  rho (YPC_0355): transcription termination factor [K03628]
  pfkA (YPC_0240): 6-phosphofructokinase I [K00850; EC 2.7.1.11]
  dnaK (YPC_4118): chaperone protein DnaK [K04043]
  groL (YPC_0650): Heat shock protein 60 family chaperone GroEL [K04077; EC 5.6.1.7]
  hfq (YPC_0626): RNA-binding protein Hfq [K03666]
  ppk (YPC_1285): polyphosphate kinase, component of RNA degradosome [K00937; EC 2.7.4.1]
  YPC_3728: Poly(A) polymerase [K00970; EC 2.7.7.19]
